Lactobacillus farciminis KCTC 3681 = DSM 20184 (Tjmoutinho/Lactobacillus): Drug metabolism - cytochrome P450
Organism: Companilactobacillus farciminis KCTC 3681 = DSM 20184
3 reactions and 3 genes.
The model file names no subsystems; reactions are grouped by the subsystem or pathway that their identifiers have in BiGG, VMH, KEGG or MetaCyc, so a group may be only a fragment of its pathway.

reaction | equation | compartment | EC | gene rule | PMID
rxn11838_c: 4-hydroxy-5-phenyltetrahydro-1,3-oxazin-2-one:NAD+ oxidoreductase | NAD + 4-Hydroxy-5-phenyltetrahydro-1,3-oxazin-2-one ⇌ NADH + H+ + 5-Phenyl-1,3-oxazinane-2,4-dione | cytosol | 1.1.1.1 | 936140_._5_._peg_._1262 or 936140_._5_._peg_._149 or 936140_._5_._peg_._881 | -
rxn11809_c: alcophosphamide:NAD+ oxidoreductase | NADH + H+ + Aldophosphamide ⇌ NAD + Alcophosphamide | cytosol | 1.1.1.1 | 936140_._5_._peg_._1262 or 936140_._5_._peg_._149 or 936140_._5_._peg_._881 | -
rxn11834_c: 2-phenyl-1,3-propanediol monocarbamate:NAD+ oxidoreductase | NAD + 2-Phenyl-1,3-propanediol monocarbamate ⇌ NADH + H+ + 3-Carbamoyl-2-phenylpropionaldehyde | cytosol | 1.1.1.1 | 936140_._5_._peg_._1262 or 936140_._5_._peg_._149 or 936140_._5_._peg_._881 | -

Genes: 936140_._5_._peg_._1262, 936140_._5_._peg_._149, 936140_._5_._peg_._881